Galactose metabolism in Mycobacterium abscessus 5S 0708
Subsystem of AGORA2 Mycobacterium abscessus 5S 0708, a genome-scale metabolic model of Mycobacterium abscessus 5S 0708, version 2.01. It holds 5 reactions and 7 genes.
Reactions are grouped by the subsystem they have in other AGORA2 strains.

1. UTP-Glucose-1-Phosphate Uridylyltransferase, EC 2.7.7.9
   D-Glucose 1-phosphate + proton + UTP ⇌ Diphosphate + UDPglucose  (cytoplasm)
   Genes: HJ89_RS15345

2. UDPglucose 4-Epimerase, EC 5.1.3.2
   UDPglucose ⇌ UDP-D-galactose(2-)  (cytoplasm)
   Genes: HJ89_RS09300 or HJ89_RS24485 or HJ89_RS21595

3. Galactose-1-Phosphate Uridylyltransferase, EC 2.7.7.10, 2.7.7.64
   D-galactopyranose 1-phosphate + proton + UTP ⇌ Diphosphate + UDP-D-galactose(2-)  (cytoplasm)
   Genes: HJ89_RS06365

4. b-galactosidase, EC 3.2.1.23
   Water + Lactose → D-Galactose + D-glucose  (cytoplasm)
   Genes: HJ89_RS14835

5. Galactokinase, EC 2.7.1.6
   ATP + D-Galactose → ADP + D-galactopyranose 1-phosphate + proton  (cytoplasm)
   Genes: HJ89_RS06360

Genes: HJ89_RS06360, HJ89_RS06365, HJ89_RS15345, HJ89_RS14835, HJ89_RS09300, HJ89_RS24485, HJ89_RS21595